2702.523 (emmamglass/bacterialvaginosis_interactions): Terpenoid backbone biosynthesis
Organism: Gardnerella vaginalis
9 reactions and 7 genes.
The model file names no subsystems; reactions are grouped by the subsystem or pathway that their identifiers have in BiGG, VMH, KEGG or MetaCyc, so a group may be only a fragment of its pathway.
Gene identifiers with a prefix, such as tfr:BR63_04245, appear to be sequence matches in KEGG and can belong to other species.

1. (E)-4-hydroxy-3-methylbut-2-en-1-yl diphosphate reductase (rxn26481_c), EC 1.17.1.2
   1-Hydroxy-2-methyl-2-butenyl 4-diphosphate + NADH + H+ → H2O + NAD + DMAPP  (cytosol)
   Genes: tfr:BR63_04245

2. (2E,6E)-farnesyl diphosphate synthetase (rxn38135_c), EC 2.5.1.1
   DMAPP + Isopentenyldiphosphate → PPi + H+ + Geranyldiphosphate  (cytosol)
   Genes: gvg:HMPREF0421_20604

3. (2E,6E)-farnesyl diphosphate synthase (rxn38104_c), EC 2.5.1.10
   Isopentenyldiphosphate + Geranyldiphosphate → Farnesyldiphosphate + PPi + H+  (cytosol)
   Genes: gvg:HMPREF0421_20604

4. Trans,Trans-Farnesyl-Diphosphate:Isopentenyl-Diphosphate Farnesyltranstransferase (rxn38099_c), EC 2.5.1.29
   Isopentenyldiphosphate + Farnesyldiphosphate → Geranylgeranyl diphosphate + PPi + H+  (cytosol)
   Genes: gvg:HMPREF0421_20604

5. Isopentenylpyrophosphate Isomerase (rxn19936_c), EC 5.3.3.2
   Isopentenyldiphosphate ⇌ DMAPP  (cytosol)
   Genes: piv:NCTC13079_01562 or gvg:HMPREF0421_21151

6. (E)-4-hydroxy-3-methylbut-2-en-1-yl diphosphate reductase (rxn19956_c), EC 1.17.1.2
   NADPH + H+ + 1-Hydroxy-2-methyl-2-butenyl 4-diphosphate → H2O + NADP + Isopentenyldiphosphate  (cytosol)
   Genes: tfr:BR63_04245

7. Di-Trans,Poly-Cis-Decaprenyl-Diphosphate:Isopentenyl-Diphosphate (rxn32376_c), EC 2.5.1.31
   trans,trans,cis-Geranylgeranyl diphosphate + 7 Isopentenyldiphosphate → Bactoprenyl diphosphate + 7 PPi + 7 H+  (cytosol)
   Genes: gvg:HMPREF0421_20508

8. Atp:(R)-5-Diphosphomevalonate Carboxy-Lyase (Adding Atp; Isopentenyl-Diphosphate-Forming) (rxn00829_c), EC 4.1.1.33
   5-diphosphomevalonate + ATP → Isopentenyldiphosphate + ADP + Phosphate + CO2  (cytosol)
   Genes: gvg:HMPREF0421_21152

9. Hydroxymethylglutaryl-Coa Reductase (rxn37685_c), EC 1.1.1.88
   Mevalonic acid + 2 NAD + CoA ⇌ 2 NADH + 2 H+ + HMG-CoA  (cytosol)
   Genes: gvh:HMPREF9231_0431

Genes: gvg:HMPREF0421_20604, piv:NCTC13079_01562, gvg:HMPREF0421_21151, tfr:BR63_04245, gvg:HMPREF0421_20508, gvg:HMPREF0421_21152, gvh:HMPREF9231_0431